One subsystem of Generated by homology with MetaCyc database (JunGeng/Microbiota-D3), a genome-scale metabolic model of Ruminococcaceae bacterium D16: 9 reactions and 11 genes.

- hydrogencarbonate + H+ ⇌ CO2 + H2O in the system. carbonic anhydrase;carbonate dehydratase;beta-carbonic anhydrase (EC 4.2.1.1), encoded by WP_008982431.1. PMID 2433278.
- beta-D-fructose 1,6-bisphosphate ⇌ glycerone phosphate + D-glyceraldehyde 3-phosphate in the system. fructose-bisphosphate aldolase;fructose-1,6-bisphosphate aldolase;D-fructose-1,6-bisphosphate D-glyceraldehyde-3-phosphate-lyase (glycerone-phosphate-forming);fructose bisphosphate aldolase;D-fructose 1,6-bisphosphate aldolase (EC 4.1.2.13), encoded by WP_008982819.1.
- D-glyceraldehyde 3-phosphate ⇌ glycerone phosphate in the system. triose phosphate isomerase;D-glyceraldehyde-3-phosphate aldose-ketose-isomerase;triosephosphate isomerase;triose-phosphate isomerase (EC 5.3.1.1), encoded by WP_020989873.1.
- 2-phospho-D-glycerate ⇌ 3-phospho-D-glycerate in the system. 2,3-bisphosphoglycerate-independent phosphoglycerate mutase;2,3-bisphosphoglycerate-dependent phosphoglycerate mutase;cofactor-independent phosphoglycerate mutase (EC 5.4.2.12), encoded by WP_008981531.1.
- 2-phospho-D-glycerate ⇌ phosphoenolpyruvate + H2O in the system. enolase;phosphoglycerate enolase;phosphopyruvate hydratase (EC 4.2.1.11), encoded by WP_008981530.1.
- ADP + phosphoenolpyruvate + H+ → ATP + pyruvate in the system. pyruvate kinase (EC 2.7.1.40), encoded by WP_008981394.1 or WP_008982823.1.
- CoA + 2 Oxidized-ferredoxins + pyruvate ⇌ acetyl-CoA + CO2 + H+ + 2 Reduced-ferredoxins in the system. pyruvate synthase;pyruvate:ferredoxin oxidoreductase;pyruvate ferredoxin oxidoreductase;pyruvate-ferredoxin oxidoreductase (EC 1.2.7.1), encoded by WP_008980103.1.
- ATP + hydrogencarbonate + pyruvate → ADP + oxaloacetate + H+ + phosphate in the system. pyruvate carboxylase (EC 6.4.1.1), encoded by WP_020989713.1.
- D-glucose-6-phosphate ⇌ beta-D-fructofuranose 6-phosphate in the system. phosphohexose isomerase;phosphoglucose isomerase;glucose-6-phosphate isomerase;Glucose-6-phosphate isomerase;glucose 6-phosphate isomerase (EC 5.3.1.9), encoded by WP_008982822.1 or WP_020989962.1.

Subsystem: gluconeogenesis II (Methanobacterium thermoautotrophicum)